Ralstonia_solanacearum_GMI1000_SEED_model (yw595/SEED): Methylglyoxal Metabolism
Organism: Ralstonia pseudosolanacearum GMI1000
4 reactions and 5 genes.

1. (R)-S-Lactoylglutathione methylglyoxal-lyase (isomerizing) (rxn01834), EC 4.4.1.5
   (R)-S-Lactoylglutathione <=> GSH + 2-Oxopropanal  (cytosol)
   Genes: peg.520

2. (S)-lactaldehyde:NAD+ oxidoreductase (rxn01053), EC 1.2.1.22
   H2O + NAD + L-Lactaldehyde <=> NADH + 2 H+ + L-Lactate  (cytosol)
   Genes: (peg.161) or (peg.5029)

3. S-(2-Hydroxyacyl)glutathione hydrolase (rxn01274), EC 3.1.2.6
   H2O + (R)-S-Lactoylglutathione => GSH + H+ + D-Lactate  (cytosol)
   Genes: peg.1515

4. Glycerone-phosphate phospho-lyase (rxn00748), EC 4.2.3.3
   Glycerone-phosphate => Phosphate + H+ + 2-Oxopropanal  (cytosol)
   Genes: peg.2185